One subsystem of Psychrobacter_sp_S40_bc35_testmultiplegenomes (TheMEMOLab/SalmonMicrobialGenomeAtlas_SMGA), a genome-scale metabolic model of an organism or community that the file does not name: 152 reactions and 24 genes (part 1 of 2).

- 1,2-Diacyl-sn-glycerol (didodecanoyl, n-C12:0) + ATP => ADP + H+ + 1,2-didodecanoyl-sn-glycerol 3-phosphate in the cytosol. diacylglycerol kinase (n-C12:0), encoded by Psychrobacter_sp._S40_bc35__testmultiplegenomes.RAST.CDS.1904.
- CTP + H+ + 1,2-didodecanoyl-sn-glycerol 3-phosphate => CDP-1,2-didodecanoylglycerol + Diphosphate in the cytosol. CDP-diacylglycerol synthetase (n-C12:0) (EC 2.7.7.41), encoded by Psychrobacter_sp._S40_bc35__testmultiplegenomes.RAST.CDS.55.
- CDP-1,2-didodecanoylglycerol + Glycerol 3-phosphate => CMP + H+ + Phosphatidylglycerophosphate (didodecanoyl, n-C12:0) in the cytosol. Phosphatidylglycerol synthase (n-C12:0) (EC 2.7.8.5), encoded by Psychrobacter_sp._S40_bc35__testmultiplegenomes.RAST.CDS.1286.
- H2O + Phosphatidylglycerophosphate (didodecanoyl, n-C12:0) => Phosphatidylglycerol (didodecanoyl, n-C12:0) + phosphate in the cytosol. phosphatidylglycerol phosphate phosphatase (n-C14:0) (EC 3.1.3.27), encoded by Psychrobacter_sp._S40_bc35__testmultiplegenomes.RAST.CDS.848.
- CDP-1,2-didodecanoylglycerol + L-serine => CMP + H+ + phosphatidylserine (didodecanoyl, n-C12:0) in the cytosol. Phosphatidylserine syntase (n-C12:0) (EC 2.7.8.8), encoded by Psychrobacter_sp._S40_bc35__testmultiplegenomes.RAST.CDS.1771.
- H+ + phosphatidylserine (didodecanoyl, n-C12:0) => CO2 + phosphatidylethanolamine (didodecanoyl, n-C12:0) in the cytosol. Phosphatidylserine decarboxylase (n-C12:0) (EC 4.1.1.65), encoded by Psychrobacter_sp._S40_bc35__testmultiplegenomes.RAST.CDS.610.
- 1,2-Diacyl-sn-glycerol (ditetradecanoyl, n-C14:0) + ATP => ADP + H+ + 1,2-ditetradecanoyl-sn-glycerol 3-phosphate in the cytosol. diacylglycerol kinase (n-C14:0), encoded by Psychrobacter_sp._S40_bc35__testmultiplegenomes.RAST.CDS.1904.
- CTP + H+ + 1,2-ditetradecanoyl-sn-glycerol 3-phosphate => CDP-1,2-ditetradecanoylglycerol + Diphosphate in the cytosol. CDP-diacylglycerol synthetase (n-C14:0) (EC 2.7.7.41), encoded by Psychrobacter_sp._S40_bc35__testmultiplegenomes.RAST.CDS.55.
- CDP-1,2-ditetradecanoylglycerol + Glycerol 3-phosphate => CMP + H+ + Phosphatidylglycerophosphate (ditetradecanoyl, n-C14:0) in the cytosol. Phosphatidylglycerol synthase (n-C14:0), encoded by Psychrobacter_sp._S40_bc35__testmultiplegenomes.RAST.CDS.1286.
- H2O + Phosphatidylglycerophosphate (ditetradecanoyl, n-C14:0) => Phosphatidylglycerol (ditetradecanoyl, n-C14:0) + phosphate in the cytosol. phosphatidylglycerol phosphate phosphatase (n-C14:0), encoded by Psychrobacter_sp._S40_bc35__testmultiplegenomes.RAST.CDS.848.
- CDP-1,2-ditetradecanoylglycerol + L-serine => CMP + H+ + phosphatidylserine (ditetradecanoyl, n-C14:0) in the cytosol. Phosphatidylserine syntase (n-C14:0), encoded by Psychrobacter_sp._S40_bc35__testmultiplegenomes.RAST.CDS.1771.
- H+ + phosphatidylserine (ditetradecanoyl, n-C14:0) => CO2 + phosphatidylethanolamine (ditetradecanoyl, n-C14:0) in the cytosol. Phosphatidylserine decarboxylase (n-C14:0), encoded by Psychrobacter_sp._S40_bc35__testmultiplegenomes.RAST.CDS.610.
- 1,2-Diacyl-sn-glycerol (ditetradec-7-enoyl, n-C14:1) + ATP => ADP + H+ + 1,2-ditetradec-7-enoyl-sn-glycerol 3-phosphate in the cytosol. diacylglycerol kinase (n-C14:1), encoded by Psychrobacter_sp._S40_bc35__testmultiplegenomes.RAST.CDS.1904.
- CTP + H+ + 1,2-ditetradec-7-enoyl-sn-glycerol 3-phosphate => CDP-1,2-ditetradec-7-enoylglycerol + Diphosphate in the cytosol. CDP-diacylglycerol synthetase (n-C14:1) (EC 2.7.7.41), encoded by Psychrobacter_sp._S40_bc35__testmultiplegenomes.RAST.CDS.55.
- CDP-1,2-ditetradec-7-enoylglycerol + Glycerol 3-phosphate => CMP + H+ + Phosphatidylglycerophosphate (ditetradec-7-enoyl, n-C14:1) in the cytosol. Phosphatidylglycerol synthase (n-C14:1), encoded by Psychrobacter_sp._S40_bc35__testmultiplegenomes.RAST.CDS.1286.
- H2O + Phosphatidylglycerophosphate (ditetradec-7-enoyl, n-C14:1) => Phosphatidylglycerol (ditetradec-7-enoyl, n-C14:1) + phosphate in the cytosol. phosphatidylglycerol phosphate phosphatase (n-C14:1), encoded by Psychrobacter_sp._S40_bc35__testmultiplegenomes.RAST.CDS.848.
- CDP-1,2-ditetradec-7-enoylglycerol + L-serine => CMP + H+ + phosphatidylserine (ditetradec-7-enoyl, n-C14:1) in the cytosol. Phosphatidylserine syntase (n-C14:1), encoded by Psychrobacter_sp._S40_bc35__testmultiplegenomes.RAST.CDS.1771.
- H+ + phosphatidylserine (ditetradec-7-enoyl, n-C14:1) => CO2 + phosphatidylethanolamine (ditetradec-7-enoyl, n-C14:1) in the cytosol. Phosphatidylserine decarboxylase (n-C14:1), encoded by Psychrobacter_sp._S40_bc35__testmultiplegenomes.RAST.CDS.610.
- 1,2-Diacyl-sn-glycerol (dihexadecanoyl, n-C16:0) + ATP => ADP + H+ + 1,2-dihexadecanoyl-sn-glycerol 3-phosphate in the cytosol. diacylglycerol kinase (n-C16:0) (EC 2.7.1.107), encoded by Psychrobacter_sp._S40_bc35__testmultiplegenomes.RAST.CDS.1904.
- CTP + H+ + 1,2-dihexadecanoyl-sn-glycerol 3-phosphate => CDP-1,2-dihexadecanoylglycerol + Diphosphate in the cytosol. CDP-diacylglycerol synthetase (n-C16:0) (EC 2.7.7.41), encoded by Psychrobacter_sp._S40_bc35__testmultiplegenomes.RAST.CDS.55.
- CDP-1,2-dihexadecanoylglycerol + Glycerol 3-phosphate => CMP + H+ + Phosphatidylglycerophosphate (dihexadecanoyl, n-C16:0) in the cytosol. Phosphatidylglycerol synthase (n-C16:0) (EC 2.7.8.5), encoded by Psychrobacter_sp._S40_bc35__testmultiplegenomes.RAST.CDS.1286.
- H2O + Phosphatidylglycerophosphate (dihexadecanoyl, n-C16:0) => Phosphatidylglycerol (dihexadecanoyl, n-C16:0) + phosphate in the cytosol. phosphatidylglycerol phosphate phosphatase (n-C16:0) (EC 3.1.3.27), encoded by Psychrobacter_sp._S40_bc35__testmultiplegenomes.RAST.CDS.848.
- CDP-1,2-dihexadecanoylglycerol + L-serine => CMP + H+ + phosphatidylserine (dihexadecanoyl, n-C16:0) in the cytosol. Phosphatidylserine syntase (n-C16:0) (EC 2.7.8.8), encoded by Psychrobacter_sp._S40_bc35__testmultiplegenomes.RAST.CDS.1771.
- H+ + phosphatidylserine (dihexadecanoyl, n-C16:0) => CO2 + phosphatidylethanolamine (dihexadecanoyl, n-C16:0) in the cytosol. Phosphatidylserine decarboxylase (n-C16:0) (EC 4.1.1.65), encoded by Psychrobacter_sp._S40_bc35__testmultiplegenomes.RAST.CDS.610.
- 1,2-Diacyl-sn-glycerol (dihexadec-9-enoyl, n-C16:1) + ATP => ADP + H+ + 1,2-dihexadec-9-enoyl-sn-glycerol 3-phosphate in the cytosol. diacylglycerol kinase (n-C16:1), encoded by Psychrobacter_sp._S40_bc35__testmultiplegenomes.RAST.CDS.1904.
- CTP + H+ + 1,2-dihexadec-9-enoyl-sn-glycerol 3-phosphate => CDP-1,2-dihexadec-9-enoylglycerol + Diphosphate in the cytosol. CDP-diacylglycerol synthetase (n-C16:1) (EC 2.7.7.41), encoded by Psychrobacter_sp._S40_bc35__testmultiplegenomes.RAST.CDS.55.
- CDP-1,2-dihexadec-9-enoylglycerol + Glycerol 3-phosphate => CMP + H+ + Phosphatidylglycerophosphate (dihexadec-9-enoyl, n-C16:1) in the cytosol. Phosphatidylglycerol synthase (n-C16:1) (EC 2.7.8.5), encoded by Psychrobacter_sp._S40_bc35__testmultiplegenomes.RAST.CDS.1286.
- H2O + Phosphatidylglycerophosphate (dihexadec-9-enoyl, n-C16:1) => Phosphatidylglycerol (dihexadec-9-enoyl, n-C16:1) + phosphate in the cytosol. phosphatidylglycerol phosphate phosphatase (n-C16:1) (EC 3.1.3.27), encoded by Psychrobacter_sp._S40_bc35__testmultiplegenomes.RAST.CDS.848.
- CDP-1,2-dihexadec-9-enoylglycerol + L-serine => CMP + H+ + phosphatidylserine (dihexadec-9-enoyl, n-C16:1) in the cytosol. Phosphatidylserine syntase (n-C16:1) (EC 2.7.8.8), encoded by Psychrobacter_sp._S40_bc35__testmultiplegenomes.RAST.CDS.1771.
- H+ + phosphatidylserine (dihexadec-9-enoyl, n-C16:1) => CO2 + phosphatidylethanolamine (dihexadec-9enoyl, n-C16:1) in the cytosol. Phosphatidylserine decarboxylase (n-C16:1) (EC 4.1.1.65), encoded by Psychrobacter_sp._S40_bc35__testmultiplegenomes.RAST.CDS.610.
- 1,2-Diacyl-sn-glycerol (dioctadecanoyl, n-C18:0) + ATP => ADP + H+ + 1,2-dioctadecanoyl-sn-glycerol 3-phosphate in the cytosol. diacylglycerol kinase (n-C18:0), encoded by Psychrobacter_sp._S40_bc35__testmultiplegenomes.RAST.CDS.1904.
- CTP + H+ + 1,2-dioctadecanoyl-sn-glycerol 3-phosphate => CDP-1,2-dioctadecanoylglycerol + Diphosphate in the cytosol. CDP-diacylglycerol synthetase (n-C18:0) (EC 2.7.7.41), encoded by Psychrobacter_sp._S40_bc35__testmultiplegenomes.RAST.CDS.55.
- CDP-1,2-dioctadecanoylglycerol + Glycerol 3-phosphate => CMP + H+ + Phosphatidylglycerophosphate (dioctadecanoyl, n-C18:0) in the cytosol. Phosphatidylglycerol synthase (n-C18:0) (EC 2.7.8.5), encoded by Psychrobacter_sp._S40_bc35__testmultiplegenomes.RAST.CDS.1286.
- H2O + Phosphatidylglycerophosphate (dioctadecanoyl, n-C18:0) => Phosphatidylglycerol (dioctadecanoyl, n-C18:0) + phosphate in the cytosol. phosphatidylglycerol phosphate phosphatase (n-C18:0) (EC 3.1.3.27), encoded by Psychrobacter_sp._S40_bc35__testmultiplegenomes.RAST.CDS.848.
- 2 Phosphatidylglycerol (dioctadecanoyl, n-C18:0) <=> cardiolipin (tetraoctadecanoyl, n-C18:0) + Glycerol in the cytosol. stearoyl-cardiolipin synthase, no gene assigned.
- ATP + Glycerol => ADP + Glycerol 3-phosphate + H+ in the cytosol. Glycerol Kinase (EC 2.7.1.30), encoded by Psychrobacter_sp._S40_bc35__testmultiplegenomes.RAST.CDS.2885 or Psychrobacter_sp._S40_bc35__testmultiplegenomes.RAST.CDS.997.
- Dodecanoyl-ACP (n-C12:0ACP) + Glycerol 3-phosphate => 1-acyl-sn-glycerol 3-phosphate(2-) + acyl carrier protein in the cytosol. glycerol-3-phosphate acyltransferase (C12:0) (EC 2.3.1.15), encoded by Psychrobacter_sp._S40_bc35__testmultiplegenomes.RAST.CDS.1192 or Psychrobacter_sp._S40_bc35__testmultiplegenomes.RAST.CDS.1725.
- 1-acyl-sn-glycerol 3-phosphate(2-) + H2O => laurate + Glycerol 3-phosphate + H+ in the cytosol. Lysophospholipase L1 (2-acylglycerophosphotidate, n-C12:0), encoded by Psychrobacter_sp._S40_bc35__testmultiplegenomes.RAST.CDS.76 or Psychrobacter_sp._S40_bc35__testmultiplegenomes.RAST.CDS.2074 or Psychrobacter_sp._S40_bc35__testmultiplegenomes.RAST.CDS.2075.
- Glycerol 3-phosphate + Myristoyl-ACP (n-C14:0ACP) => 1-tetradecanoyl-sn-glycerol 3-phosphate + acyl carrier protein in the cytosol. glycerol-3-phosphate acyltransferase (C14:0) (EC 2.3.1.15), encoded by Psychrobacter_sp._S40_bc35__testmultiplegenomes.RAST.CDS.1192.
- 1-tetradecanoyl-sn-glycerol 3-phosphate + Myristoyl-ACP (n-C14:0ACP) => acyl carrier protein + 1,2-ditetradecanoyl-sn-glycerol 3-phosphate in the cytosol. 1-tetradecanoyl-sn-glycerol 3-phosphate O-acyltransferase (n-C14:0) (EC 2.3.1.51), encoded by Psychrobacter_sp._S40_bc35__testmultiplegenomes.RAST.CDS.1540.
- CoA + Palmitoyl-ACP (n-C16:0ACP) <=> acyl carrier protein + Palmitoyl-CoA (n-C16:0CoA) in the cytosol. hexadecanoyl-ACP[acyl-carrier-protein] transferase, encoded by Psychrobacter_sp._S40_bc35__testmultiplegenomes.RAST.CDS.1723.
- CoA + Octadecanoyl-ACP (n-C18:0ACP) <=> acyl carrier protein + Stearoyl-CoA (n-C18:0CoA) in the cytosol. stearyl-ACP[acyl-carrier-protein] transferase, encoded by Psychrobacter_sp._S40_bc35__testmultiplegenomes.RAST.CDS.1723.
- CoA + Myristoyl-ACP (n-C14:0ACP) <=> acyl carrier protein + Tetradecanoyl-CoA (n-C14:0CoA) in the cytosol. tetradecanoyl-ACP[acyl-carrier-protein] transferase, encoded by Psychrobacter_sp._S40_bc35__testmultiplegenomes.RAST.CDS.1723.
- 1-tetradecanoyl-sn-glycerol 3-phosphate + H2O => Glycerol 3-phosphate + H+ + tetradecanoate (n-C14:0) in the cytosol. Lysophospholipase L1 (2-acylglycerophosphotidate, n-C14:0), encoded by Psychrobacter_sp._S40_bc35__testmultiplegenomes.RAST.CDS.2074 or Psychrobacter_sp._S40_bc35__testmultiplegenomes.RAST.CDS.2075 or Psychrobacter_sp._S40_bc35__testmultiplegenomes.RAST.CDS.76.
- Glycerol 3-phosphate + cis-tetradec-7-enoyl-[acyl-carrier protein] (n-C14:1) => 1-tetradec-7-enoyl-sn-glycerol 3-phosphate + acyl carrier protein in the cytosol. glycerol-3-phosphate acyltransferase (C14:1) (EC 2.3.1.15), encoded by Psychrobacter_sp._S40_bc35__testmultiplegenomes.RAST.CDS.1192 or Psychrobacter_sp._S40_bc35__testmultiplegenomes.RAST.CDS.1725.
- 1-tetradec-7-enoyl-sn-glycerol 3-phosphate + H2O => Glycerol 3-phosphate + H+ + tetradecenoate (n-C14:1) in the cytosol. Lysophospholipase L1 (2-acylglycerophosphotidate, n-C14:1), encoded by Psychrobacter_sp._S40_bc35__testmultiplegenomes.RAST.CDS.76 or Psychrobacter_sp._S40_bc35__testmultiplegenomes.RAST.CDS.2075 or Psychrobacter_sp._S40_bc35__testmultiplegenomes.RAST.CDS.2074.
- Glycerol 3-phosphate + Palmitoyl-ACP (n-C16:0ACP) => 1-hexadecanoyl-sn-glycerol 3-phosphate + acyl carrier protein in the cytosol. glycerol-3-phosphate acyltransferase (C16:0) (EC 2.3.1.15), encoded by Psychrobacter_sp._S40_bc35__testmultiplegenomes.RAST.CDS.1192 or Psychrobacter_sp._S40_bc35__testmultiplegenomes.RAST.CDS.1725.
- 1-hexadecanoyl-sn-glycerol 3-phosphate + H2O => Glycerol 3-phosphate + H+ + Hexadecanoate (n-C16:0) in the cytosol. Lysophospholipase L1 (2-acylglycerophosphotidate, n-C16:0), encoded by Psychrobacter_sp._S40_bc35__testmultiplegenomes.RAST.CDS.2074 or Psychrobacter_sp._S40_bc35__testmultiplegenomes.RAST.CDS.2075 or Psychrobacter_sp._S40_bc35__testmultiplegenomes.RAST.CDS.76.
- Glycerol 3-phosphate + cis-hexadec-9-enoyl-[acyl-carrier protein] (n-C16:1) => 1-hexadec-9-enoyl-sn-glycerol 3-phosphate + acyl carrier protein in the cytosol. glycerol-3-phosphate acyltransferase (C16:1) (EC 2.3.1.15), encoded by Psychrobacter_sp._S40_bc35__testmultiplegenomes.RAST.CDS.1192.
- 1-hexadec-9-enoyl-sn-glycerol 3-phosphate + H2O => Glycerol 3-phosphate + H+ + Hexadecenoate (n-C16:1) in the cytosol. Lysophospholipase L1 (2-acylglycerophosphotidate, n-C16:1), encoded by Psychrobacter_sp._S40_bc35__testmultiplegenomes.RAST.CDS.2074 or Psychrobacter_sp._S40_bc35__testmultiplegenomes.RAST.CDS.2075 or Psychrobacter_sp._S40_bc35__testmultiplegenomes.RAST.CDS.76.
- Glycerol 3-phosphate + Octadecanoyl-ACP (n-C18:0ACP) => 1-octadecanoyl-sn-glycerol 3-phosphate + acyl carrier protein in the cytosol. glycerol-3-phosphate acyltransferase (C18:0) (EC 2.3.1.15), encoded by Psychrobacter_sp._S40_bc35__testmultiplegenomes.RAST.CDS.1192.
- 1-octadecanoyl-sn-glycerol 3-phosphate + H2O => Glycerol 3-phosphate + H+ + octadecanoate (n-C18:0) in the cytosol. Lysophospholipase L1 (2-acylglycerophosphotidate, n-C18:0), encoded by Psychrobacter_sp._S40_bc35__testmultiplegenomes.RAST.CDS.2074 or Psychrobacter_sp._S40_bc35__testmultiplegenomes.RAST.CDS.2075 or Psychrobacter_sp._S40_bc35__testmultiplegenomes.RAST.CDS.76.
- Glycerol 3-phosphate + cis-octadec-11-enoyl-[acyl-carrier protein] (n-C18:1) => 1-octadec-11-enoyl-sn-glycerol 3-phosphate + acyl carrier protein in the cytosol. glycerol-3-phosphate acyltransferase (C18:1) (EC 2.3.1.15), encoded by Psychrobacter_sp._S40_bc35__testmultiplegenomes.RAST.CDS.1192.
- 1-octadec-11-enoyl-sn-glycerol 3-phosphate + cis-octadec-11-enoyl-[acyl-carrier protein] (n-C18:1) => acyl carrier protein + 1,2-dioctadec-11-enoyl-sn-glycerol 3-phosphate in the cytosol. 1-octadec-7-enoyl-sn-glycerol 3-phosphate O-acyltransferase (n-C18:1) (EC 2.3.1.51), encoded by Psychrobacter_sp._S40_bc35__testmultiplegenomes.RAST.CDS.1540.
- CTP + H+ + 1,2-dioctadec-11-enoyl-sn-glycerol 3-phosphate => CDP-1,2-dioctadec-11-enoylglycerol + Diphosphate in the cytosol. CDP-diacylglycerol synthetase (n-C18:1) (EC 2.7.7.41), encoded by Psychrobacter_sp._S40_bc35__testmultiplegenomes.RAST.CDS.55.
- CDP-1,2-dioctadec-11-enoylglycerol + Glycerol 3-phosphate => CMP + H+ + Phosphatidylglycerophosphate (dioctadec-11-enoyl, n-C18:1) in the cytosol. Phosphatidylglycerol synthase (n-C18:1) (EC 2.7.8.5), encoded by Psychrobacter_sp._S40_bc35__testmultiplegenomes.RAST.CDS.1286.
- H2O + Phosphatidylglycerophosphate (dioctadec-11-enoyl, n-C18:1) => Phosphatidylglycerol (dioctadec-11-enoyl, n-C18:1) + phosphate in the cytosol. phosphatidylglycerol phosphate phosphatase (n-C18:1) (EC 3.1.3.27), encoded by Psychrobacter_sp._S40_bc35__testmultiplegenomes.RAST.CDS.848.
- CDP-1,2-dioctadec-11-enoylglycerol + L-serine => CMP + H+ + phosphatidylserine (dioctadec-11-enoyl, n-C18:1) in the cytosol. Phosphatidylserine syntase (n-C18:1) (EC 2.7.8.8), encoded by Psychrobacter_sp._S40_bc35__testmultiplegenomes.RAST.CDS.1771.
- H+ + phosphatidylserine (dioctadec-11-enoyl, n-C18:1) => CO2 + phosphatidylethanolamine (dioctadec-11-enoyl, n-C18:1) in the cytosol. Phosphatidylserine decarboxylase (n-C18:1) (EC 4.1.1.65), encoded by Psychrobacter_sp._S40_bc35__testmultiplegenomes.RAST.CDS.610.
- 1-octadec-11-enoyl-sn-glycerol 3-phosphate + H2O => Glycerol 3-phosphate + H+ + octadecenoate (n-C18:1) in the cytosol. Lysophospholipase L1 (2-acylglycerophosphotidate, n-C18:1), encoded by Psychrobacter_sp._S40_bc35__testmultiplegenomes.RAST.CDS.76 or Psychrobacter_sp._S40_bc35__testmultiplegenomes.RAST.CDS.2074 or Psychrobacter_sp._S40_bc35__testmultiplegenomes.RAST.CDS.2075.
- fa4coa,Anteiso-C15:0 CoA Anteisopentadecanoyl-CoA + Glycerol 3-phosphate + H+ => 1-anteisopentadecanoyl-sn-glycerol 3-phosphate (12-methyl-tetradecanoyl, anteiso-C15) + CoA in the cytosol. anteisopentadecanoyl-glycerol-3-phosphate O-acyltransferase, encoded by Psychrobacter_sp._S40_bc35__testmultiplegenomes.RAST.CDS.1192.
- fa12coa,Anteiso-C17:0 CoA Anteisoheptadecanoyl-CoA + Glycerol 3-phosphate => 1-anteisoheptadecanoyl-sn-glycerol 3-phosphate (14-methyl-hexadecanoyl, anteiso-C17) + CoA in the cytosol. anteisoheptadecanoyl-glycerol-3-phosphate O-acyltransferase, encoded by Psychrobacter_sp._S40_bc35__testmultiplegenomes.RAST.CDS.1192.
- Glycerol 3-phosphate + H+ + fa1coa,Iso-C14:0 CoA Isotetradecanoyl-CoA => 1-isotetradecanoyl-sn-glycerol 3-phosphate (12-methyl-tridecanoyl, iso-C14) + CoA in the cytosol. isotetradecanoyl-glycerol-3-phosphate O-acyltransferase, encoded by Psychrobacter_sp._S40_bc35__testmultiplegenomes.RAST.CDS.1192.
- Glycerol 3-phosphate + H+ + fa3coa,Iso-C15:0 CoA Isopentadecanoyl-CoA => 1-isopentadecanoyl-sn-glycerol 3-phosphate (13-methyl-tetradecanoyl, iso-C15) + CoA in the cytosol. isopentadecanoyl-glycerol-3-phosphate O-acyltransferase, encoded by Psychrobacter_sp._S40_bc35__testmultiplegenomes.RAST.CDS.1192.
- Glycerol 3-phosphate + H+ + fa6coa,Iso-C16:0 CoA Isohexadecanoyl-CoA => 1-isohexadecanoyl-sn-glycerol 3-phosphate (14-methyl-pentadecanoyl, iso-C16) + CoA in the cytosol. isohexadecanoyl-glycerol-3-phosphate O-acyltransferase, encoded by Psychrobacter_sp._S40_bc35__testmultiplegenomes.RAST.CDS.1192.
- Glycerol 3-phosphate + fa11coa, Iso-C17:0 CoA Isoheptadecanoyl-CoA => 1-isoheptadecanoyl-sn-glycerol 3-phosphate (15-methyl-hexadecanoyl, iso-C17) + CoA in the cytosol. isoheptadecanoyl-glycerol-3-phosphate O-acyltransferase, encoded by Psychrobacter_sp._S40_bc35__testmultiplegenomes.RAST.CDS.1192.
- CTP + Glycerol 3-phosphate + H+ => CDPglycerol + Diphosphate in the cytosol. glycerol-3-phosphate cytidylyltransferase (EC 2.7.7.39), encoded by Psychrobacter_sp._S40_bc35__testmultiplegenomes.RAST.CDS.1151.
- Glycerol 3-phosphate + NAD+ <=> Dihydroxyacetone phosphate + H+ + NADH in the cytosol. Glycerol-3-Phosphate Dehydrogenase (NAD) (EC 1.1.1.8, 1.1.1.94), encoded by Psychrobacter_sp._S40_bc35__testmultiplegenomes.RAST.CDS.2814.
- Dihydroxyacetone phosphate + H2O => glycerone + phosphate in the cytosol. Alkaline Phosphatase (EC 3.1.3, 3.1.3.1, 3.1.3.2), encoded by Psychrobacter_sp._S40_bc35__testmultiplegenomes.RAST.CDS.949 or Psychrobacter_sp._S40_bc35__testmultiplegenomes.RAST.CDS.948.
- Glycerol 3-phosphate + NADP+ => Dihydroxyacetone phosphate + H+ + NADPH in the cytosol. glycerol-3-phosphate dehydrogenase (NADP) (EC 1.1.1.94), encoded by Psychrobacter_sp._S40_bc35__testmultiplegenomes.RAST.CDS.2814.
- Glycerol 3-phosphate + Ubiquinone-8 => Dihydroxyacetone phosphate + Ubiquinol-8 in the cytosol. glycerol-3-phosphate dehydrogenase (ubiquinone-8), encoded by Psychrobacter_sp._S40_bc35__testmultiplegenomes.RAST.CDS.998.
- Glycerol 3-phosphate + Menaquinone 8 => Dihydroxyacetone phosphate + Menaquinol 8 in the cytosol. glycerol-3-phosphate dehydrogenase (menaquinone-8), encoded by Psychrobacter_sp._S40_bc35__testmultiplegenomes.RAST.CDS.998.
- 2-Demethylmenaquinone 8 + Glycerol 3-phosphate => 2-Demethylmenaquinol 8 + Dihydroxyacetone phosphate in the cytosol. glycerol-3-phosphate dehydrogenase (demethylmenaquinone-8) (EC 1.1.99.5), encoded by Psychrobacter_sp._S40_bc35__testmultiplegenomes.RAST.CDS.998.
- FAD + Glycerol 3-phosphate => Dihydroxyacetone phosphate + FADH2 in the cytosol. glycerol 3 phosphate dehydrogenase FAD irreversible, encoded by Psychrobacter_sp._S40_bc35__testmultiplegenomes.RAST.CDS.998.
- CDP-1,2-dianteisopentadecanoylglycerol (12-methyl-tetradecanoyl, anteiso-C15) + Glycerol 3-phosphate => CMP + H+ + Phosphatidylglycerophosphate (12-methyl-tetradecanoyl, anteiso-C15) in the cytosol. anteisopentadecanoyl-CDPdiacylglycerolsn-glycerol-3-phosphate 3-phosphatidyltransferase, encoded by Psychrobacter_sp._S40_bc35__testmultiplegenomes.RAST.CDS.1286.
- H2O + Phosphatidylglycerophosphate (12-methyl-tetradecanoyl, anteiso-C15) => Phosphatidylglycerol (12-methyl-tetradecanoyl, anteiso-C15) + phosphate in the cytosol. anteisopentadecanoyl-Phosphatidylglycerophosphate phosphohydrolase, encoded by Psychrobacter_sp._S40_bc35__testmultiplegenomes.RAST.CDS.848.
- CDP-1,2-dianteisoheptadecanoylglycerol (14-methyl-hexadecanoyl, anteiso-C17) + Glycerol 3-phosphate => CMP + H+ + Phosphatidylglycerophosphate (14-methyl-hexadecanoyl, anteiso-C17) in the cytosol. anteisoheptadecanoyl-CDPdiacylglycerolsn-glycerol-3-phosphate 3-phosphatidyltransferase, encoded by Psychrobacter_sp._S40_bc35__testmultiplegenomes.RAST.CDS.1286.
- H2O + Phosphatidylglycerophosphate (14-methyl-hexadecanoyl, anteiso-C17) => Phosphatidylglycerol (14-methyl-hexadecanoyl, anteiso-C17) + phosphate in the cytosol. anteisoheptadecanoyl-Phosphatidylglycerophosphate phosphohydrolase, encoded by Psychrobacter_sp._S40_bc35__testmultiplegenomes.RAST.CDS.848.
- CDP-1,2-diisotetradecanoylglycerol (12-methyl-tridecanoyl, iso-C14) + Glycerol 3-phosphate => CMP + H+ + Phosphatidylglycerophosphate (12-methyltridecanoyl, iso-C14) in the cytosol. isotetradecanoyl-CDPdiacylglycerolsn-glycerol-3-phosphate 3-phosphatidyltransferase, encoded by Psychrobacter_sp._S40_bc35__testmultiplegenomes.RAST.CDS.1286.
- H2O + Phosphatidylglycerophosphate (12-methyltridecanoyl, iso-C14) => Phosphatidylglycerol (12-methyltridecanoyl, iso-C14) + phosphate in the cytosol. isotetradecanoyl-Phosphatidylglycerophosphate phosphohydrolase, encoded by Psychrobacter_sp._S40_bc35__testmultiplegenomes.RAST.CDS.848.
- CDP-1,2-diisopentadecanoylglycerol (13-methyl-tetradecanoyl, iso-C15) + Glycerol 3-phosphate => CMP + H+ + Phosphatidylglycerophosphate (13-methyltetradecanoyl, iso-C15) in the cytosol. isopentadecanoyl-CDPdiacylglycerolsn-glycerol-3-phosphate 3-phosphatidyltransferase, encoded by Psychrobacter_sp._S40_bc35__testmultiplegenomes.RAST.CDS.1286.
- H2O + Phosphatidylglycerophosphate (13-methyltetradecanoyl, iso-C15) => Phosphatidylglycerol (13-methyltetradecanoyl, iso-C15) + phosphate in the cytosol. isopentadecanoyl-Phosphatidylglycerophosphate phosphohydrolase, encoded by Psychrobacter_sp._S40_bc35__testmultiplegenomes.RAST.CDS.848.
- CDP-1,2-diisohexadecanoylglycerol (14-methyl-pentadecanoyl, iso-C16) + Glycerol 3-phosphate => CMP + H+ + Phosphatidylglycerophosphate (14-methylpentadecanoyl, iso-C16) in the cytosol. isohexadecanoyl-CDPdiacylglycerolsn-glycerol-3-phosphate 3-phosphatidyltransferase, encoded by Psychrobacter_sp._S40_bc35__testmultiplegenomes.RAST.CDS.1286.
- H2O + Phosphatidylglycerophosphate (14-methylpentadecanoyl, iso-C16) => Phosphatidylglycerol (14-methylpentadecanoyl, iso-C16) + phosphate in the cytosol. isohexadecanoyl-Phosphatidylglycerophosphate phosphohydrolase, encoded by Psychrobacter_sp._S40_bc35__testmultiplegenomes.RAST.CDS.848.

Subsystem: Glycerophospholipid metabolism